Organism: Mus musculus
Category: Metabolic
Propagated by homology from PW020849

## Description
A triglyceride (TG, triacylglycerol, TAG, or triacylglyceride) is an ester derived from glycerol and three fatty acids. Triglycerides are the main constituents of body fat in humans and other animals, as well as vegetable fat. They are also present in the blood to enable the bidirectional transference of adipose fat and blood glucose from the liver, and are a major component of human skin oils. (Wikipedia) De novo biosynthesis of triglycerides is also known as the phosphatidic acid pathway, and it is mainly associated with the liver and adipose tissue. All membrane-localized enzymes are coloured dark green in the image. First, dihydroxyacetone phosphate (or glycerone phosphate) from glycolysis is used by the cytosolic enzyme glycerol-3-phosphate dehydrogenase [NAD(+)] to synthesize sn-glycerol 3-phosphate. Second, the mitochondrial outer membrane enzyme glycerol-3-phosphate acyltransferase esterifies an acyl-group to the sn-1 position of sn-glycerol 3-phosphate to form 1-acyl-sn-glycerol 3-phosphate (lysophosphatidic acid or LPA). The next three steps are localized to the endoplasmic reticulum membrane. The enzyme 1-acyl-sn-glycerol-3-phosphate acyltransferase converts LPA into phosphatidic acid (1,2-diacyl-sn-glycerol 3-phosphate) by esterifying an acyl-group to the sn-2 position of the glycerol backbone. Next, magnesium-dependent phosphatidate phosphatase catalyzes the conversion of phosphatidic acid into diacylglycerol. Last, the enzyme diacylglycerol O-acyltransferase synthesizes triacylglycerol from diacylglycerol and a fatty acyl-CoA.

## Reactions among these elements
1. Dihydroxyacetone phosphate + NADH => Glycerol 3-phosphate + NAD; catalysed by Glycerol-3-phosphate dehydrogenase [NAD(+)], cytoplasmic (Gpd1)
2. Docosanoyl-CoA + Glycerol 3-phosphate => Coenzyme A + LysoPA(22:0/0:0); catalysed by Glycerol-3-phosphate acyltransferase (Gpam)
3. LysoPA(22:0/0:0) + Stearidonoyl-CoA => Coenzyme A + PA(22:0/18:4(6Z,9Z,12Z,15Z)); catalysed by 1-Acyl-sn-glycerol-3-phosphate acyltransferase
4. PA(22:0/18:4(6Z,9Z,12Z,15Z)) + Water => DG(22:0/18:4(6Z,9Z,12Z,15Z)/0:0) + Phosphate; catalysed by Phosphatidate phosphatase
5. DG(22:0/18:4(6Z,9Z,12Z,15Z)/0:0) + Arachidonyl-CoA => TG(22:0/18:4(6Z,9Z,12Z,15Z)/20:4(5Z,8Z,11Z,14Z)) + Coenzyme A; catalysed by Diacylglycerol O-acyltransferase

## Proteins
Glycerol-3-phosphate dehydrogenase [NAD(+)], cytoplasmic (Gpd1, P13707)

## Metabolites
Arachidonyl-CoA; Coenzyme A; DG(22:0/18:4(6Z,9Z,12Z,15Z)/0:0); Dihydroxyacetone phosphate; Docosanoyl-CoA; Glycerol 3-phosphate; Hydrogen Ion; LysoPA(22:0/0:0); NAD; NADH; PA(22:0/18:4(6Z,9Z,12Z,15Z)); Phosphate; Stearidonoyl-CoA; TG(22:0/18:4(6Z,9Z,12Z,15Z)/20:4(5Z,8Z,11Z,14Z)); Water

Pathway: De Novo Triacylglycerol Biosynthesis TG(22:0/18:4(6Z,9Z,12Z,15Z)/20:4(5Z,8Z,11Z,14Z)) (PW136006)